Histidine metabolism in Aeromonas veronii B565
Subsystem of AGORA 1.03 Aeromonas veronii B565, a genome-scale metabolic model of Aeromonas veronii B565. It holds 19 reactions and 19 genes.

reaction | equation | compartment | EC | gene rule | PMID
ATPPRT: ATP phosphoribosyltransferase | ATP + 5-Phospho-alpha-D-ribose 1-diphosphate -> Diphosphate + 1-(5-Phosphoribosyl)-ATP | cytosol | 2.4.2.17 | 998088.4.peg.1896 or 998088.4.peg.1901 | -
PRATPP: phosphoribosyl-ATP pyrophosphatase | H2O + 1-(5-Phosphoribosyl)-ATP -> H+ + Diphosphate + 1-(5-Phosphoribosyl)-AMP | cytosol | 3.6.1.31 | g.3886.peg.557 and g.3886.peg.557 | -
PRAMPC: phosphoribosyl-AMP cyclohydrolase | H2O + 1-(5-Phosphoribosyl)-AMP -> 1-(5-Phosphoribosyl)-5-[(5-phosphoribosylamino)methylideneamino]imidazole-4-carboxamide | cytosol | 3.5.4.19 | g.3886.peg.557 and g.3886.peg.557 | -
PRMICI: 1-(5-phosphoribosyl)-5-[(5-phosphoribosylamino)methylideneamino)imidazole-4-carboxamide isomerase | 1-(5-Phosphoribosyl)-5-[(5-phosphoribosylamino)methylideneamino]imidazole-4-carboxamide <-> 5-[(5-phospho-1-deoxyribulos-1-ylamino)methylideneamino]-1-(5-phosphoribosyl)imidazole-4-carboxamide | cytosol | 5.3.1.16 | g.3886.peg.290 | -
IG3PS: Imidazole-glycerol-3-phosphate synthase | L-glutamine + 5-[(5-phospho-1-deoxyribulos-1-ylamino)methylideneamino]-1-(5-phosphoribosyl)imidazole-4-carboxamide -> 5-Amino-1-(5-Phospho-D-ribosyl)imidazole-4-carboxamide + D-erythro-1-(Imidazol-4-yl)glycerol 3-phosphate + L-glutamate(1-) + H+ | cytosol | 2.4.2.-, 4.1.3.-, 4.3.2. | 998088.4.peg.1897 | -
IGPDH: imidazoleglycerol-phosphate dehydratase | D-erythro-1-(Imidazol-4-yl)glycerol 3-phosphate -> H2O + 3-(Imidazol-4-yl)-2-oxopropyl phosphate | cytosol | 4.2.1.19 | 998088.4.peg.1898 | -
HSTPTr: Histidinol-phosphate aminotransferase (EC 2.6.1.9) | 2-Oxoglutarate + L-Histidinol phosphate <-> L-glutamate(1-) + 3-(Imidazol-4-yl)-2-oxopropyl phosphate | cytosol | 2.6.1.9 | 998088.4.peg.1899 | -
HISTP: histidinol-phosphatase | H2O + L-Histidinol phosphate -> L-Histidinol + phosphate | cytosol | 3.1.3.15 | 998088.4.peg.1898 | -
HISTD: histidinol dehydrogenase | H2O + L-Histidinol + 2 NAD+ -> 3 H+ + L-histidine + 2 NADH | cytosol | 1.1.1.23 | 998088.4.peg.1894 or 998088.4.peg.1900 | -
HISD: Histidase | L-histidine -> Ammonium + Urocanate | cytosol | - | g.3886.peg.3390 | -
URCN: Urocanase | H2O + Urocanate -> 4-Imidazolone-5-propanoate | cytosol | 4.2.1.49 | g.3886.peg.3301 | -
IZPN: Imidazolonepropionase | 4-Imidazolone-5-propanoate + H2O -> N-Formimidoyl-L-glutamate + H+ | cytosol | 3.5.2, 3.5.2.7 | g.3886.peg.3155 | -
FGLU: formimidoylglutamase | N-Formimidoyl-L-glutamate + H2O + H+ -> Formamide + L-glutamate(1-) | cytosol | 3.5.3.8 | g.3886.peg.3201 or g.3886.peg.2767 | -
GluForTx: Glutamate Formimidoyltransferase | N-Formimidoyl-L-glutamate + H+ + 5,6,7,8-Tetrahydrofolate -> 5-Formiminotetrahydrofolate + L-glutamate(1-) | cytosol | 2.1.2.5, 4.3.1.4 | - | -
HISDC: Histidine Decarboxylase | H+ + L-histidine -> CO2 + histamium | cytosol | 4.1.1.22, 4.1.1.28 | g.3886.peg.3248 | -
HISTDOX: L-histidinol:NAD+ oxidoreductase | L-Histidinol + NAD+ <-> H+ + L-Histidinal + NADH | cytosol | - | g.3886.peg.24 or g.3886.peg.24 | -
HISTLOX: L-histidinal:NAD+ oxidoreductase | H2O + L-Histidinal + NAD+ -> 2 H+ + L-histidine + NADH | cytosol | - | g.3886.peg.24 or g.3886.peg.24 | -
IMACTD: Imidazole Acetaldeyde Dehydrogenase | H2O + imidazole-4-acetaldehyde + NAD+ -> 2 H+ + imidazol-4-ylacetate + NADH | cytosol | 1.2.1.3 | g.3886.peg.3050 or g.3886.peg.2853 | -
INHINDH: iad[c] amidohydrolase | H2O + Indole-3-acetamide -> indole-3-acetate + Ammonium | cytosol | - | g.3886.peg.2027 | -

Genes: 998088.4.peg.1896, 998088.4.peg.1901, g.3886.peg.3201, g.3886.peg.2767, g.3886.peg.3390, g.3886.peg.3248, 998088.4.peg.1894, 998088.4.peg.1900, g.3886.peg.24, 998088.4.peg.1898, 998088.4.peg.1899, 998088.4.peg.1897, g.3886.peg.3050, g.3886.peg.2853, g.3886.peg.2027, g.3886.peg.3155, g.3886.peg.557, g.3886.peg.290, g.3886.peg.3301